Pyrimidine metabolism in Hahella chejuensis KCTC 2396
Subsystem of KBase model GCF_000012985.1, a genome-scale metabolic model of Hahella chejuensis KCTC 2396. It holds 41 reactions and 39 genes.
The model file names no subsystems; reactions are grouped by the subsystem or pathway that their identifiers have in BiGG, VMH, KEGG or MetaCyc, so a group may be only a fragment of its pathway.

- ATP + CMP + H+ ⇌ ADP + CDP in the cytosol. ATP:CMP phosphotransferase (EC 2.7.4.14, 2.7.4.25), encoded by HCH_RS22370.
- CDP + trdrd → H2O + dCDP + trdox in the cytosol. 2'-Deoxycytidine diphosphate:oxidized-thioredoxin 2'-oxidoreductase (EC 1.17.4.1), encoded by HCH_RS31260 or HCH_RS31265.
- ATP + dCDP ⇌ ADP + dCTP in the cytosol. ATP:dCDP phosphotransferase (EC 2.7.4.6), encoded by HCH_RS19930.
- H2O + H+ + dCTP → NH3 + dUTP in the cytosol. dCTP aminohydrolase (EC 3.5.4.13), encoded by HCH_RS08610.
- ATP + dUDP ⇌ ADP + dUTP in the cytosol. ATP:dUDP phosphotransferase (EC 2.7.4.6), encoded by HCH_RS19930.
- H2O + dUTP → PPi + 2 H+ + dUMP in the cytosol. dUTP nucleotidohydrolase (EC 3.6.1.19, 3.6.1.23), encoded by HCH_RS04620.
- H2O + dUMP → Phosphate + Deoxyuridine in the cytosol. 2'-Deoxyuridine 5'-monophosphate phosphohydrolase (EC 3.1.3.5), encoded by (HCH_RS10550 and HCH_RS01855) or HCH_RS08500.
- Phosphate + Deoxyuridine ⇌ Uracil + deoxyribose-1-phosphate in the cytosol. deoxyuridine:orthophosphate 2-deoxy-D-ribosyltransferase (EC 2.4.2.1, 2.4.2.23, 2.4.2.3), encoded by HCH_RS13845.
- Uracil + ribose-5-phosphate → H2O + Pseudouridine 5'-phosphate in the cytosol. uracil hydro-lyase (adding D-ribose 5-phosphate;pseudouridine-5'-phosphate-forming) (EC 3.2.-.-, 4.2.1.70), encoded by (HCH_RS11035 and HCH_RS05585) or (HCH_RS09705 and HCH_RS10145 and HCH_RS21245 and HCH_RS09340 and HCH_RS10630 and HCH_RS20915 and HCH_RS26615).
- Uracil + PRPP → PPi + H+ + UMP in the cytosol. UMP:diphosphate phospho-alpha-D-ribosyltransferase (EC 2.4.2.9), encoded by HCH_RS02520 and HCH_RS04910.
- H2O + UDP-glucose ⇌ 2 H+ + Glucose-1-phosphate + UMP in the cytosol. UDP-glucose glucophosphohydrolase (EC 3.6.1.45, 3.6.1.8, 3.6.1.9), encoded by HCH_RS10550.
- H2O + UMP → Phosphate + Uridine in the cytosol. Uridine 5'-monophosphate phosphohydrolase (EC 3.1.3.5), encoded by HCH_RS10550 and HCH_RS01855.
- GTP + Uridine ⇌ GDP + H+ + UMP in the cytosol. GTP:uridine 5'-phosphotransferase (EC 2.7.1.48), encoded by HCH_RS00460.
- ATP + Uridine ⇌ ADP + H+ + UMP in the cytosol. ATP:uridine 5'-phosphotransferase (EC 2.7.1.48), encoded by HCH_RS00460.
- ITP + Uridine ⇌ H+ + IDP + UMP in the cytosol. ITP:uridine 5'-phosphotransferase (EC 2.7.1.48), encoded by HCH_RS00460.
- ITP + Cytidine ⇌ CMP + H+ + IDP in the cytosol. ITP:cytidine 5'-phosphotransferase (EC 2.7.1.48), encoded by HCH_RS22370.
- Phosphate + Thymidine ⇌ Thymine + deoxyribose-1-phosphate in the cytosol. thymidine:phosphate deoxy-alpha-D-ribosyltransferase (EC 2.4.2.2, 2.4.2.4), encoded by HCH_RS08705 and HCH_RS08000 and HCH_RS06845 and HCH_RS11380.
- 5-10-Methylenetetrahydrofolate + dUMP → dTMP + Dihydrofolate in the cytosol. 5,10-Methylenetetrahydrofolate:dUMP C-methyltransferase (EC 2.1.1.45), encoded by HCH_RS26275.
- H2O + dTMP → Phosphate + Thymidine in the cytosol. Thymidylate 5'-phosphohydrolase (EC 3.1.3.35, 3.1.3.5), encoded by HCH_RS10550 and HCH_RS01855.
- ATP + H+ + dTMP ⇌ ADP + dTDP in the cytosol. ATP:dTMP phosphotransferase (EC 2.7.4.12, 2.7.4.13, 2.7.4.9), encoded by HCH_RS09765.
- ATP + dTDP ⇌ ADP + TTP in the cytosol. ATP:dTDP phosphotransferase (EC 2.7.4.6), encoded by HCH_RS19930.
- ATP + H+ + dCMP ⇌ ADP + dCDP in the cytosol. ATP:dCMP phosphotransferase (EC 2.7.4.14, 2.7.4.25), encoded by HCH_RS22370.
- NADPH + H+ + trdox ⇌ NADP + trdrd in the cytosol. NADPH:oxidized-thioredoxin oxidoreductase (EC 1.6.4.5, 1.8.1.9), encoded by HCH_RS10670.
- UDP + trdrd → H2O + dUDP + trdox in the cytosol. 2'-Deoxyuridine 5'-diphosphate:oxidized-thioredoxin 2'-oxidoreductase (EC 1.17.4.1), encoded by HCH_RS31260 or HCH_RS31265.
- ATP + CDP ⇌ ADP + CTP in the cytosol. ATP:CDP phosphotransferase (EC 2.7.4.6), encoded by HCH_RS19930.
- ATP + NH3 + UTP ⇌ ADP + Phosphate + CTP + 2 H+ in the cytosol. UTP:ammonia ligase(ADP-forming) (EC 6.3.4.2), encoded by HCH_RS08440.
- H2O + CTP + H+ → NH3 + UTP in the cytosol. CTP aminohydrolase (EC 3.5.4.13), encoded by HCH_RS08610.
- H2O + ATP + L-Glutamine + UTP → ADP + Phosphate + L-Glutamate + CTP + 2 H+ in the cytosol. UTP:L-glutamine amido-ligase (ADP-forming) (EC 6.3.4.2), encoded by HCH_RS08440.
- UTP + Cytidine ⇌ UDP + CMP + H+ in the cytosol. UTP:cytidine 5'-phosphotransferase (EC 2.7.1.48), encoded by HCH_RS00460.
- ATP + UDP ⇌ ADP + UTP in the cytosol. ATP:UDP phosphotransferase (EC 2.7.4.6), encoded by HCH_RS19930.
- H2O + dCMP → Phosphate + Deoxycytidine in the cytosol. 2'-Deoxycytidine 5'-monophosphate phosphohydrolase (EC 3.1.3.-, 3.1.3.5), encoded by HCH_RS10550 and HCH_RS01855.
- H2O + H+ + Cytosine → NH3 + Uracil in the cytosol. Cytosine aminohydrolase (EC 3.5.4.1), encoded by HCH_RS23105.
- PRPP + Orotate → PPi + H+ + Orotidylic acid in the cytosol. Orotidine-5'-phosphate:diphosphate phospho-alpha-D-ribosyl-transferase (EC 2.4.2.10), encoded by HCH_RS28595.
- H+ + Orotidylic acid → CO2 + UMP in the cytosol. orotidine-5'-phosphate carboxy-lyase (UMP-forming) (EC 4.1.1.23), encoded by HCH_RS22345.
- H2O + S-Dihydroorotate ⇌ H+ + N-Carbamoyl-L-aspartate in the cytosol. (S)-Dihydroorotate amidohydrolase (EC 3.5.2.3), encoded by HCH_RS22430 and HCH_RS07705 and HCH_RS02530.
- H2O + CMP → Phosphate + Cytidine in the cytosol. Cytidine-5'-monophosphate phosphohydrolase (EC 3.1.3.5, 3.1.3.91), encoded by HCH_RS10550 and HCH_RS01855.
- GTP + Cytidine ⇌ GDP + CMP + H+ in the cytosol. GTP:cytidine 5'-phosphotransferase (EC 2.7.1.-, 2.7.1.48), encoded by HCH_RS00460.
- ATP + Cytidine ⇌ ADP + CMP + H+ in the cytosol. ATP:cytidine 5'-phosphotransferase (EC 2.7.1.-, 2.7.1.213, 2.7.1.48), encoded by HCH_RS00460.
- H2O + H+ + 5-Methylcytosine → NH3 + Thymine in the cytosol. 5-Methylcytosine aminohydrolase (EC 3.5.4.1), encoded by HCH_RS23105.
- H2O + 2 ATP + L-Glutamine + H2CO3 → 2 ADP + Phosphate + L-Glutamate + 2 H+ + Carbamoylphosphate in the cytosol. hydrogen-carbonate:L-glutamine amido-ligase (ADP-forming, carbamate-phosphorylating) (EC 6.3.5.5), encoded by HCH_RS05510 and HCH_RS05515.
- L-Aspartate + Carbamoylphosphate → Phosphate + H+ + N-Carbamoyl-L-aspartate in the cytosol. Carbamoyl-phosphate:L-aspartate carbamoyltransferase (EC 2.1.3.2), encoded by HCH_RS02525.